1262756.0 (lanl/friendlyNets): Sulfur metabolism
Organism: Blautia sp. CAG:257
3 reactions and 2 genes.
The model file names no subsystems; reactions are grouped by the subsystem or pathway that their identifiers have in BiGG, VMH, KEGG or MetaCyc, so a group may be only a fragment of its pathway.

reaction | equation | compartment | EC | gene rule | PMID
rxn05239_c0: adenosine 3',5'-bisphosphate,sulfite:oxidized-thioredoxin oxidoreductase (3'-phosphoadenosine-5'-phosphosulfate -forming) | 3-phosphoadenylylsulfate + trdrd -> Adenosine 3-5-bisphosphate + H+ + Sulfite + trdox | cytosol | 1.8.4.8 | CDA06669.1 or CDA06284.1 | -
rxn00383_c0: Sulfite:oxygen oxidoreductase | H2O + O2 + Sulfite -> H2O2 + Sulfate + H+ | cytosol | 1.8.3.1 | - | -
rxn40040_c0 | 5 H2O + 8 Cytochrome c3+ + H2S2O3 -> 2 Sulfate + 11 H+ + 8 Cytochrome c2+ | cytosol | - | - | -

Genes: CDA06669.1, CDA06284.1